Butanoate metabolism - Selenomonas sp. TAMA-11512
KEGG pathway selm00650
Organism: Selenomonas sp. TAMA-11512 (Prokaryotes > Bacteria > other Bacillota > Selenomonas)
The steps and any description are KEGG's general ones. This genome's genes are matched to them by orthology.
Only part of this genome's gene assignments is listed here.
Class: Metabolism > Carbohydrate metabolism

Reactions:
- Acetyl-CoA <=> Acetoacetyl-CoA. 2 Acetyl-CoA <=> CoA + Acetoacetyl-CoA (R00238, EC 2.3.1.9). Catalysed by acetyl-CoA C-acetyltransferase: TAMA11512_15870.
- 4-Aminobutanoate <=> Succinate semialdehyde. 4-Aminobutanoate + 2-Oxoglutarate <=> Succinate semialdehyde + L-Glutamate (R01648, EC 2.6.1.19). Catalysed by 4-aminobutyrate aminotransferase: TAMA11512_08480.
- Acetone <=> Propan-2-ol. Acetone + NADPH + H+ <=> Propan-2-ol + NADP+ (R01550, EC 1.1.1.80). Catalysed by isopropanol dehydrogenase (NADP+): TAMA11512_01450.
- Succinate <=> Fumarate. Quinone + Succinate <=> Hydroquinone + Fumarate (R02164, EC 1.3.5.1). Catalysed by succinate dehydrogenase flavoprotein subunit: sdhA (TAMA11512_11800); succinate dehydrogenase iron-sulfur subunit: sdhB (TAMA11512_11810); succinate dehydrogenase cytochrome b subunit: sdhC (TAMA11512_11790).
- (R)-Malate <=> Pyruvate. (R)-Malate + NAD+ <=> Pyruvate + CO2 + NADH + H+ (R00215, EC 1.1.1.83). Catalysed by tartrate dehydrogenase/decarboxylase / D-malate dehydrogenase: TAMA11512_10820.
- Pyruvate => Acetyl-CoA. Acetyl-CoA + Formate <=> CoA + Pyruvate (R00212, EC 2.3.1.54). Catalysed by formate C-acetyltransferase: pflB (TAMA11512_22630).
- Pyruvate => (S)-2-Acetolactate. (S)-2-Acetolactate + CO2 <=> 2 Pyruvate (R00226, EC 2.2.1.6). Catalysed by acetolactate synthase I/II/III large subunit: ilvB_1 (TAMA11512_05750), TAMA11512_10470, ilvB_2 (TAMA11512_21960); acetolactate synthase I/III small subunit: ilvN_1 (TAMA11512_05760), ilvN_2 (TAMA11512_10420).
- Pyruvate => Acetyl-CoA. 2 Reduced ferredoxin + Acetyl-CoA + CO2 + 2 H+ <=> 2 Oxidized ferredoxin + Pyruvate + CoA (R01196, EC 1.2.7.1). Catalysed by pyruvate-ferredoxin/flavodoxin oxidoreductase: nifJ (TAMA11512_13380).
- Glutaconyl-1-CoA => Crotonoyl-CoA. Glutaconyl-1-CoA <=> Crotonoyl-CoA + CO2 (R03028, EC 1.3.8.6, 7.2.4.5). Catalysed by carboxybiotin decarboxylase: TAMA11512_07970; glutaconyl-CoA/methylmalonyl-CoA decarboxylase subunit gamma: TAMA11512_20930; glutaconyl-CoA/methylmalonyl-CoA decarboxylase subunit delta: TAMA11512_07960.
- Succinyl-CoA <=> Succinate. Succinyl-CoA + Acetate <=> Acetyl-CoA + Succinate (R10343, EC 2.8.3.18). Catalysed by succinyl-CoA:acetate CoA-transferase: TAMA11512_21000.
